KBase model GCF_001025175.1: Reactions with no subsystem (part 2 of 2)
Organism: Bifidobacterium breve DSM 20213 = JCM 1192
186 reactions and 150 genes.

reaction | equation | compartment | EC | gene rule | PMID
rxn10261_c0: isotetradecanoyl-CDPdiacylglycerol:sn-glycerol-3-phosphate 3-phosphatidyltransferase | Glycerol-3-phosphate + CDP-1,2-diisotetradecanoylglycerol ⇌ CMP + Diisotetradecanoylphosphatidylglycerophosphate | cytosol | 2.7.8.5 | BBBR_RS05010 and pgsA [BBBR_RS06015] | -
rxn05252_c0: FACOAL170(ISO) | ATP + CoA + fa11 → PPi + AMP + fa11coa | cytosol | 6.2.1.3 | BBBR_RS05345 and BBBR_RS04455 and BBBR_RS01825 and BBBR_RS07555 | -
rxn10214_c0: isoheptadecanoyl-1-acylglycerol-3-phosphate O-acyltransferase | fa11coa + 1-isoheptadecanoyl-sn-glycerol 3-phosphate → CoA + H+ + 1,2-diisoheptadecanoyl-sn-glycerol 3-phosphate | cytosol | 2.3.1.51 | BBBR_RS05965 and BBBR_RS01425 | -
rxn10220_c0: isoheptadecanoyl-phosphatidate cytidylyltransferase | CTP + 1,2-diisoheptadecanoyl-sn-glycerol 3-phosphate ⇌ PPi + H+ + CDP-1,2-diisoheptadecanoylglycerol | cytosol | 2.7.7.41 | BBBR_RS05315 | -
rxn10259_c0: isoheptadecanoyl-CDPdiacylglycerol:sn-glycerol-3-phosphate 3-phosphatidyltransferase | Glycerol-3-phosphate + CDP-1,2-diisoheptadecanoylglycerol ⇌ CMP + Diisoheptadecanoylphosphatidylglycerophosphate | cytosol | 2.7.8.5 | BBBR_RS05010 and pgsA [BBBR_RS06015] | -
rxn10265_c0: isoheptadecanoyl-Phosphatidylglycerophosphate phosphohydrolase | H2O + Diisoheptadecanoylphosphatidylglycerophosphate → Phosphate + H+ + Diisoheptadecanoylphosphatidylglycerol | cytosol | 3.1.3.27 | - | -
rxn10337_c0: isoheptadecanoyl-cardiolipin synthase | 2 Diisoheptadecanoylphosphatidylglycerol → Glycerol + Isoheptadecanoylcardiolipin (B. subtilis) | cytosol | - | - | -
rxn10226_c0: isoheptadecanoyl-CDPdiacylglycerol-serine O-phosphatidyltransferase | L-Serine + CDP-1,2-diisoheptadecanoylglycerol → CMP + 2 H+ + Diisoheptadecanoylphosphatidylserine | cytosol | 2.7.8.8 | - | -
rxn10232_c0: isoheptadecanoyl-phosphatidylserine decarboxylase | 2 H+ + Diisoheptadecanoylphosphatidylserine → CO2 + Diisoheptadecanoylphosphatidylethanolamine | cytosol | 4.1.1.65 | - | -
rxn10253_c0: isoheptadecanoyl-Diacylglycerol kinase | ADP + 1,2-diisoheptadecanoyl-sn-glycerol 3-phosphate → ATP + 1,2-Diisoheptadecanoyl-sn-glycerol | cytosol | 2.7.1.107 | - | -
rxn10283_c0: isoheptadecanoyl-UDP-glucosyltransferase (monoglucosyl) | UDP-glucose + 1,2-Diisoheptadecanoyl-sn-glycerol → UDP + Monoglucosyl-1,2 diisoheptadecanoylglycerol | cytosol | - | - | -
rxn10274_c0: isoheptadecanoyl-UDP-glucosyltransferase (diglucosyl) | UDP-glucose + Monoglucosyl-1,2 diisoheptadecanoylglycerol → UDP + Diglucosyl-1,2 diisoheptadecanoylglycerol | cytosol | - | - | -
rxn10292_c0: isoheptadecanoyl-lipoteichoic acid synthesis (n=24), linked, unsubstituted | 24 CDPglycerol + Diglucosyl-1,2 diisoheptadecanoylglycerol → 24 CMP + 24 H+ + Isoheptadecanoyllipoteichoic acid (n=24), linked, unsubstituted | cytosol | 2.7.8.12 | - | -
rxn10310_c0: isoheptadecanoyl-lipoteichoic acid synthesis (n=24), linked, N-acetylglucosamine substituted | 24 UDP-N-acetylglucosamine + Isoheptadecanoyllipoteichoic acid (n=24), linked, unsubstituted ⇌ 24 UDP + Isoheptadecanoyllipoteichoic acid (n=24), linked, N-acetyl-D-glucosamine | cytosol | 2.7.8.- | BBBR_RS07665 | -
rxn10301_c0: isoheptadecanoyl-lipoteichoic acid synthesis (n=24), linked, glucose substituted | 24 UDP-glucose + Isoheptadecanoyllipoteichoic acid (n=24), linked, unsubstituted → 24 UDP + Isoheptadecanoyllipoteichoic acid (n=24), linked, glucose substituted | cytosol | 2.4.1.52 | - | -
rxn10319_c0: isoheptadecanoyl-lipoteichoic acid synthesis (n=24), unlinked, D-alanine substituted | 24 ATP + 24 D-Alanine + Isoheptadecanoyllipoteichoic acid (n=24), linked, unsubstituted → 24 PPi + 24 AMP + 48 H+ + Isoheptadecanoyllipoteichoic acid (n=24), linked, D-alanine substituted | cytosol | - | - | -
rxn10205_c0: isoheptadecanoyl-glycerol-3-phosphate O-acyltransferase | Glycerol-3-phosphate + fa11coa → CoA + 1-isoheptadecanoyl-sn-glycerol 3-phosphate | cytosol | 2.3.1.15 | - | -
rxn00558_c0: D-glucose-6-phosphate aldose-ketose-isomerase | D-glucose-6-phosphate ⇌ D-fructose-6-phosphate | cytosol | 5.3.1.9 | pgi [BBBR_RS01790] | -
rxn05249_c0: FACOAL150(ISO) | ATP + CoA + fa3 → PPi + AMP + fa3coa | cytosol | 6.2.1.3 | BBBR_RS05345 and BBBR_RS04455 and BBBR_RS01825 and BBBR_RS07555 | -
rxn10217_c0: isopentadecanoyl-1-acylglycerol-3-phosphate O-acyltransferase | fa3coa + 1-isopentadecanoyl-sn-glycerol 3-phosphate → CoA + H+ + 1,2-diisopentadecanoyl-sn-glycerol 3-phosphate | cytosol | 2.3.1.51 | BBBR_RS05965 and BBBR_RS01425 | -
rxn10223_c0: isopentadecanoyl-phosphatidate cytidylyltransferase | CTP + 1,2-diisopentadecanoyl-sn-glycerol 3-phosphate ⇌ PPi + H+ + CDP-1,2-diisopentadecanoylglycerol | cytosol | 2.7.7.41 | BBBR_RS05315 | -
rxn10262_c0: isopentadecanoyl-CDPdiacylglycerol:sn-glycerol-3-phosphate 3-phosphatidyltransferase | Glycerol-3-phosphate + CDP-1,2-diisopentadecanoylglycerol ⇌ CMP + Diisopentadecanoylphosphatidylglycerophosphate | cytosol | 2.7.8.5 | BBBR_RS05010 and pgsA [BBBR_RS06015] | -
rxn01241_c0: Dihydrolipoamide:NAD+ oxidoreductase | NAD + Dihydrolipoamide ⇌ NADH + H+ + Lipoamide | cytosol | 1.8.1.4 | BBBR_RS03115 or BBBR_RS08135 | -
rxn10315_c0: isohexadecanoyl-lipoteichoic acid synthesis (n=24), linked, N-acetylglucosamine substituted | 24 UDP-N-acetylglucosamine + Isohexadecanoyllipoteichoic acid (n=24), linked, unsubstituted ⇌ 24 UDP + Isohexadecanoyllipoteichoic acid (n=24), linked, N-acetyl-D-glucosamine | cytosol | 2.7.8.- | BBBR_RS07665 | -
rxn10212_c0: myristoyl-1-acylglycerol-3-phosphate O-acyltransferase | H+ + Myristoyl-CoA + 1-tetradecanoyl-sn-glycerol 3-phosphate → CoA + 1,2-ditetradecanoyl-sn-glycerol 3-phosphate | cytosol | 2.3.1.51 | BBBR_RS05965 and BBBR_RS01425 | -
rxn05414_c0: 6-methyl-3-oxo-heptanoyl-ACP:NADP+ oxidoreductase | NADPH + H+ + 6-methyl-3-oxo-heptanoyl-ACP ⇌ NADP + 6-methyl-3-hydroxy-heptanoyl-ACP | cytosol | 1.1.1.0 | BBBR_RS00575 | -
rxn05740_c0: 1,4-alpha-glucan-branching enzyme | Phosphate + Glycogen ⇌ Glucose-1-phosphate + glycogen(n-1) | cytosol | - | BBBR_RS00235 | -
rxn04133_c0: rxn04133 | H2O + 5-Hydroxyisourate → CO2 + H+ + Allantoin | cytosol | - | - | -
rxn10308_c0: myristoyl-lipoteichoic acid synthesis (n=24), linked, N-acetylglucosamine substituted | 24 UDP-N-acetylglucosamine + Myristoyllipoteichoic acid (n=24), linked, unsubstituted ⇌ 24 UDP + Myristoyllipoteichoic acid (n=24), linked, N-acetyl-D-glucosamine | cytosol | 2.7.8.- | BBBR_RS07665 | -
rxn00950_c0: Cystathionine L-homocysteine-lyase (deaminating) | H2O + Cystathionine → NH3 + Pyruvate + Homocysteine | cytosol | 4.4.1.8 | BBBR_RS03870 | -
rxn02185_c0: 2-Acetolactate pyruvate-lyase (carboxylating) | TPP + ALCTT ⇌ Pyruvate + 2-Hydroxyethyl-ThPP | cytosol | 2.2.1.6 | BBBR_RS01710 and ilvN [BBBR_RS01705] | -
rxn03194_c0: (S)-2-Aceto-2-hydroxybutanoate pyruvate-lyase (carboxylating) | 2-Oxobutyrate + 2-Hydroxyethyl-ThPP ⇌ TPP + 2-Aceto-2-hydroxybutanoate | cytosol | 2.2.1.6 | BBBR_RS01710 and ilvN [BBBR_RS01705] | -
rxn05426_c0: 12-methyl-3-oxo-tridecanoyl-ACP:NADP+ oxidoreductase | NADPH + H+ + 12-methyl-3-oxo-tridecanoyl-ACP ⇌ NADP + 12-methyl-3-hydroxy-tridecanoyl-ACP | cytosol | 1.1.1.0 | BBBR_RS00575 | -
rxn10312_c0: isotetradecanoyl-lipoteichoic acid synthesis (n=24), linked, N-acetylglucosamine substituted | 24 UDP-N-acetylglucosamine + Isotetradecanoyllipoteichoic acid (n=24), linked, unsubstituted ⇌ 24 UDP + Isotetradecanoyllipoteichoic acid (n=24), linked, N-acetyl-D-glucosamine | cytosol | 2.7.8.- | BBBR_RS07665 | -
rxn10211_c0: palmitoyl-1-acylglycerol-3-phosphate O-acyltransferase | Palmitoyl-CoA + 1-hexadecanoyl-sn-glycerol 3-phosphate → CoA + 1,2-dihexadecanoyl-sn-glycerol 3-phosphate | cytosol | 2.3.1.51 | BBBR_RS05965 and BBBR_RS01425 | -
rxn10282_c0: stearoyl-UDP-glucosyltransferase (monoglucosyl) | UDP-glucose + 1,2-Diacyl-sn-glycerol dioctadecanoyl → UDP + Monoglucosyl-1,2 distearoylglycerol | cytosol | - | - | -
rxn10273_c0: stearoyl-UDP-glucosyltransferase (diglucosyl) | UDP-glucose + Monoglucosyl-1,2 distearoylglycerol → UDP + Diglucosyl-1,2 distearoylglycerol | cytosol | - | - | -
rxn10291_c0: stearoyl-lipoteichoic acid synthesis (n=24), linked, unsubstituted | 24 CDPglycerol + Diglucosyl-1,2 distearoylglycerol → 24 CMP + 24 H+ + Stearoyllipoteichoic acid (n=24), linked, unsubstituted | cytosol | 2.7.8.12 | - | -
rxn10309_c0: stearoyl-lipoteichoic acid synthesis (n=24), linked, N-acetylglucosamine substituted | 24 UDP-N-acetylglucosamine + Stearoyllipoteichoic acid (n=24), linked, unsubstituted ⇌ 24 UDP + Stearoyllipoteichoic acid (n=24), linked, N-acetyl-D-glucosamine | cytosol | 2.7.8.- | BBBR_RS07665 | -
rxn10318_c0: stearoyl-lipoteichoic acid synthesis (n=24), unlinked, D-alanine substituted | 24 ATP + 24 D-Alanine + Stearoyllipoteichoic acid (n=24), linked, unsubstituted → 24 PPi + 24 AMP + 48 H+ + Stearoyllipoteichoic acid (n=24), linked, D-alanine substituted | cytosol | - | - | -
rxn10300_c0: stearoyl-lipoteichoic acid synthesis (n=24), linked, glucose substituted | 24 UDP-glucose + Stearoyllipoteichoic acid (n=24), linked, unsubstituted → 24 UDP + Stearoyllipoteichoic acid (n=24), linked, glucose substituted | cytosol | 2.4.1.52 | - | -
rxn12224_c0: 2-octaprenyl-6-methoxyphenol hydroxylase | O2 + 2-Octaprenyl-6-methoxyphenol → H2O + 2-Octaprenyl-6-methoxy-1,4-benzoquinone | cytosol | - | - | -
rxn12225_c0: 2-octaprenylphenol hydroxylase | O2 + 2 2-Octaprenylphenol → 2 2-Octaprenyl-6-hydroxyphenol | cytosol | - | - | -
rxn10197_c0: TECA4S | H2O + 30 UDP-glucose + 30 UDP-N-acetyl-D-galactosamine → 30 UDP + 30 H+ + 30 UMP + tcam | cytosol | - | - | -
rxn00137_c0: Adenosine 3',5'-bisphosphate 3'-phosphohydrolase | H2O + Adenosine 3-5-bisphosphate → Phosphate + AMP | cytosol | 3.1.3.7 | - | -
rxn10336_c0: stearoyl-cardiolipin synthase | 2 Phosphatidylglycerol dioctadecanoyl → Glycerol + Stearoylcardiolipin (B. subtilis) | cytosol | - | - | -
rxn12008_c0: rxn12008 | Isopentenyldiphosphate + all-trans-Heptaprenyl diphosphate → PPi + H+ + Farnesylfarnesylgeraniol | cytosol | 2.5.1.- | - | -
rxn10192_c0: CDP-glycerol:poly(glycerophosphate) glycerophosphotransferase | 45 CDPglycerol + N-Acetyl-beta-D-mannosaminyl-1,4-N-acetyl-D- glucosaminyldiphosphoundecaprenol → 45 CMP + 45 H+ + Prenol-45n teichoic acid | cytosol | 2.7.8.12 | - | -
rxn10191_c0: D-alanine-poly(phosphoribitol) ligase | 45 ATP + 45 D-Alanine + Prenol-45n teichoic acid → 45 PPi + 45 AMP + 90 H+ + Prenol-45n teichoic acid-alanine substituted | cytosol | 6.1.1.13 | - | -
rxn10193_c0: Poly(glycerol-phosphate) alpha-glucosyltransferase | 45 UDP-glucose + Prenol-45n teichoic acid → 45 UDP + Prenol-45n teichoic acid-glucose substituted | cytosol | 2.4.1.52 | - | -
rxn05401_c0: 13-methyl-3-oxo-tetra-decanoyl-ACP:NADP+ oxidoreductase | NADPH + H+ + 13-methyl-3-oxo-tetra-decanoyl-ACP ⇌ NADP + 13-methyl-3-hydroxy-tetra-decanoyl-ACP | cytosol | 1.1.1.0 | BBBR_RS00575 | -
rxn05402_c0: 13-methyl-3-hydroxy-tetra-decanoyl-ACP hydro-lyase | 13-methyl-3-hydroxy-tetra-decanoyl-ACP → H2O + 13-methyl-trans-tetra-dec-2-enoyl-ACP | cytosol | 4.2.1.0 | - | -
rxn05443_c0: 13-methyl-trans-tetra-dec-2-enoyl-ACP:NAD+ oxidoreductase (A-specific) | NADH + H+ + 13-methyl-trans-tetra-dec-2-enoyl-ACP → NAD + 13-methyl-tetra-decanoyl-ACP | cytosol | 1.3.1.0 | - | -
rxn05404_c0: 13-methyl-tetra-decanoyl-ACP:malonyl-[acyl-carrier-protein] C-acyltransferase (decarboxylating) | Malonyl-acyl-carrierprotein- + 13-methyl-tetra-decanoyl-ACP → CO2 + ACP + 15-methyl-3-oxo-hexa-decanoyl-ACP | cytosol | 2.3.1.0 | - | -
rxn05358_c0: 2-methylbutanoyl-CoA:[acyl-carrier-protein] transferase | 2-Methylbutyryl-CoA + ACP → CoA + H+ + 2-methylbutyryl-ACP | cytosol | 2.3.1.0 | - | -
rxn05359_c0: 4-methyl-3-oxo-hexanoyl-ACP:malonyl-[acyl-carrier-protein] C-acyltransferase (decarboxylating) | Malonyl-acyl-carrierprotein- + 2-methylbutyryl-ACP → CO2 + ACP + 4-methyl-3-oxo-hexanoyl-ACP | cytosol | 2.3.1.0 | - | -
rxn05383_c0: 3-methylbutanoyl-CoA:[acyl-carrier-protein] transferase | Isovaleryl-CoA + ACP → CoA + H+ + isovaleryl-ACP | cytosol | 2.3.1.0 | - | -
rxn05384_c0: 3-methylbutanoyl-ACP:malonyl-[acyl-carrier-protein] C-acyltransferase (decarboxylating) | Malonyl-acyl-carrierprotein- + isovaleryl-ACP → CO2 + ACP + 5-methyl-3-oxo-hexanoyl-ACP | cytosol | 2.3.1.0 | - | -
rxn05385_c0: 5-methyl-3-oxo-hexanoyl-ACP:NADP+ oxidoreductase | NADPH + H+ + 5-methyl-3-oxo-hexanoyl-ACP ⇌ NADP + 5-methyl-3-hydroxy-hexanoyl-ACP | cytosol | 1.1.1.0 | BBBR_RS00575 | -
rxn05386_c0: 5-methyl-3-hydroxy-hexanoyl-ACP hydro-lyase | 5-methyl-3-hydroxy-hexanoyl-ACP → H2O + 5-methyl-trans-hex-2-enoyl-ACP | cytosol | 4.2.1.0 | - | -
rxn05439_c0: 5-methyl-trans-hex-2-enoyl-ACP:NAD+ oxidoreductase (A-specific) | NADH + H+ + 5-methyl-trans-hex-2-enoyl-ACP → NAD + 5-methyl-hexanoyl-ACP | cytosol | 1.3.1.0 | - | -
rxn05388_c0: 5-methyl-hexanoyl-ACP:malonyl-[acyl-carrier-protein] C-acyltransferase (decarboxylating) | Malonyl-acyl-carrierprotein- + 5-methyl-hexanoyl-ACP → CO2 + ACP + 7-methyl-3-oxo-octanoyl-ACP | cytosol | 2.3.1.0 | - | -
rxn05389_c0: 7-methyl-3-oxo-octanoyl-ACP:NADP+ oxidoreductase | NADPH + H+ + 7-methyl-3-oxo-octanoyl-ACP ⇌ NADP + 7-methyl-3-hydroxy-octanoyl-ACP | cytosol | 1.1.1.0 | BBBR_RS00575 | -
rxn05390_c0: 7-methyl-3-hydroxy-octanoyl-ACP hydro-lyase | 7-methyl-3-hydroxy-octanoyl-ACP → H2O + 7-methyl-trans-oct-2-enoyl-ACP | cytosol | 4.2.1.0 | - | -
rxn05440_c0: 7-methyl-trans-oct-2-enoyl-ACP:NAD+ oxidoreductase (A-specific) | NADH + H+ + 7-methyl-trans-oct-2-enoyl-ACP → NAD + 7-methyl-octanoyl-ACP | cytosol | 1.3.1.0 | - | -
rxn05392_c0: 7-methyl-octanoyl-ACP:malonyl-[acyl-carrier-protein] C-acyltransferase (decarboxylating) | Malonyl-acyl-carrierprotein- + 7-methyl-octanoyl-ACP → CO2 + ACP + 9-methyl-3-oxo-decanoyl-ACP | cytosol | 2.3.1.0 | - | -
rxn05393_c0: 9-methyl-3-oxo-decanoyl-ACP:NADP+ oxidoreductase | NADPH + H+ + 9-methyl-3-oxo-decanoyl-ACP ⇌ NADP + 9-methyl-3-hydroxy-decanoyl-ACP | cytosol | 1.1.1.0 | BBBR_RS00575 | -
rxn05394_c0: 9-methyl-3-hydroxy-decanoyl-ACP hydro-lyase | 9-methyl-3-hydroxy-decanoyl-ACP → H2O + 9-methyl-trans-dec-2-enoyl-ACP | cytosol | 4.2.1.0 | - | -
rxn05441_c0: 9-methyl-trans-dec-2-enoyl-ACP:NAD+ oxidoreductase (A-specific) | NADH + H+ + 9-methyl-trans-dec-2-enoyl-ACP → NAD + 9-methyl-decanoyl-ACP | cytosol | 1.3.1.0 | - | -
rxn05396_c0: 9-methyl-decanoyl-ACP:malonyl-[acyl-carrier-protein] C-acyltransferase (decarboxylating) | Malonyl-acyl-carrierprotein- + 9-methyl-decanoyl-ACP → CO2 + ACP + 11-methyl-3-oxo-dodecanoyl-ACP | cytosol | 2.3.1.0 | - | -
rxn05397_c0: 11-methyl-3-oxo-dodecanoyl-ACP:NADP+ oxidoreductase | NADPH + H+ + 11-methyl-3-oxo-dodecanoyl-ACP ⇌ NADP + 11-methyl-3-hydroxy-dodecanoyl-ACP | cytosol | 1.1.1.0 | BBBR_RS00575 | -
rxn05398_c0: 11-methyl-3-hydroxy-dodecanoyl-ACP hydro-lyase | 11-methyl-3-hydroxy-dodecanoyl-ACP → H2O + 11-methyl-trans-dodec-2-enoyl-ACP | cytosol | 4.2.1.0 | - | -
rxn05442_c0: 11-methyl-trans-dodec-2-enoyl-ACP:NAD+ oxidoreductase (A-specific) | NADH + H+ + 11-methyl-trans-dodec-2-enoyl-ACP → NAD + 11-methyl-dodecanoyl-ACP | cytosol | 1.3.1.0 | - | -
rxn05400_c0: 11-methyl-dodecanoyl-ACP:malonyl-[acyl-carrier-protein] C-acyltransferase (decarboxylating) | Malonyl-acyl-carrierprotein- + 11-methyl-dodecanoyl-ACP → CO2 + ACP + 13-methyl-3-oxo-tetra-decanoyl-ACP | cytosol | 2.3.1.0 | - | -
rxn05360_c0: 4-methyl-3-oxo-hexanoyl-ACP:NADP+ oxidoreductase | NADPH + H+ + 4-methyl-3-oxo-hexanoyl-ACP ⇌ NADP + 4-methyl-3-hydroxy-hexanoyl-ACP | cytosol | 1.1.1.0 | BBBR_RS00575 | -
rxn05361_c0: 4-methyl-3-hydroxy-hexanoyl-ACP hydro-lyase | 4-methyl-3-hydroxy-hexanoyl-ACP → H2O + 4-methyl-trans-hex-2-enoyl-ACP | cytosol | 4.2.1.0 | - | -
rxn05433_c0: 4-methyl-trans-hex-2-enoyl-ACP:NAD+ oxidoreductase (A-specific) | NADH + H+ + 4-methyl-trans-hex-2-enoyl-ACP → NAD + 4-methyl-hexanoyl-ACP | cytosol | 1.3.1.0 | - | -
rxn05363_c0: 4-methyl-hexanoyl-ACP:malonyl-[acyl-carrier-protein] C-acyltransferase (decarboxylating) | Malonyl-acyl-carrierprotein- + 4-methyl-hexanoyl-ACP → CO2 + ACP + 6-methyl-3-oxo-octanoyl-ACP | cytosol | 2.3.1.0 | - | -
rxn05364_c0: 6-methyl-3-oxo-octanoyl-ACP:NADP+ oxidoreductase | NADPH + H+ + 6-methyl-3-oxo-octanoyl-ACP ⇌ NADP + 6-methyl-3-hydroxy-octanoyl-ACP | cytosol | 1.1.1.0 | BBBR_RS00575 | -
rxn05365_c0: 6-methyl-3-hydroxy-octanoyl-ACP hydro-lyase | 6-methyl-3-hydroxy-octanoyl-ACP → H2O + 6-methyl-trans-oct-2-enoyl-ACP | cytosol | 4.2.1.0 | - | -
rxn05434_c0: 6-methyl-trans-oct-2-enoyl-ACP:NAD+ oxidoreductase (A-specific) | NADH + H+ + 6-methyl-trans-oct-2-enoyl-ACP → NAD + 6-methyl-octanoyl-ACP | cytosol | 1.3.1.0 | - | -
rxn05367_c0: 6-methyl-octanoyl-ACP:malonyl-[acyl-carrier-protein] C-acyltransferase (decarboxylating) | Malonyl-acyl-carrierprotein- + 6-methyl-octanoyl-ACP → CO2 + ACP + 8-methyl-3-oxo-decanoyl-ACP | cytosol | 2.3.1.0 | - | -
rxn05368_c0: 8-methyl-3-oxo-decanoyl-ACP:NADP+ oxidoreductase | NADPH + H+ + 8-methyl-3-oxo-decanoyl-ACP ⇌ NADP + 8-methyl-3-hydroxy-decanoyl-ACP | cytosol | 1.1.1.0 | BBBR_RS00575 | -
rxn05369_c0: 8-methyl-3-hydroxy-decanoyl-ACP hydro-lyase | 8-methyl-3-hydroxy-decanoyl-ACP → H2O + 8-methyl-trans-dec-2-enoyl-ACP | cytosol | 4.2.1.0 | - | -
rxn05435_c0: 8-methyl-trans-dec-2-enoyl-ACP:NAD+ oxidoreductase (A-specific) | NADH + H+ + 8-methyl-trans-dec-2-enoyl-ACP → NAD + 8-methyl-decanoyl-ACP | cytosol | 1.3.1.0 | - | -
rxn05371_c0: 8-methyl-decanoyl-ACP:malonyl-[acyl-carrier-protein] C-acyltransferase (decarboxylating) | Malonyl-acyl-carrierprotein- + 8-methyl-decanoyl-ACP → CO2 + ACP + 10-methyl-3-oxo-dodecanoyl-ACP | cytosol | 2.3.1.0 | - | -
rxn05372_c0: 10-methyl-3-oxo-dodecanoyl-ACP:NADP+ oxidoreductase | NADPH + H+ + 10-methyl-3-oxo-dodecanoyl-ACP ⇌ NADP + 10-methyl-3-hydroxy-dodecanoyl-ACP | cytosol | 1.1.1.0 | BBBR_RS00575 | -
rxn05373_c0: 10-methyl-3-hydroxy-dodecanoyl-ACP hydro-lyase | 10-methyl-3-hydroxy-dodecanoyl-ACP → H2O + 10-methyl-trans-dodec-2-enoyl-ACP | cytosol | 4.2.1.0 | - | -
rxn05436_c0: 10-methyl-trans-dodec-2-enoyl-ACP:NAD+ oxidoreductase (A-specific) | NADH + H+ + 10-methyl-trans-dodec-2-enoyl-ACP → NAD + 10-methyl-dodecanoyl-ACP | cytosol | 1.3.1.0 | - | -
rxn05375_c0: 10-methyl-dodecanoyl-ACP:malonyl-[acyl-carrier-protein] C-acyltransferase (decarboxylating) | Malonyl-acyl-carrierprotein- + 10-methyl-dodecanoyl-ACP → CO2 + ACP + 12-methyl-3-oxo-tetra-decanoyl-ACP | cytosol | 2.3.1.0 | - | -
rxn05376_c0: 12-methyl-3-oxo-tetra-decanoyl-ACP:NADP+ oxidoreductase | NADPH + H+ + 12-methyl-3-oxo-tetra-decanoyl-ACP ⇌ NADP + 12-methyl-3-hydroxy-tetra-decanoyl-ACP | cytosol | 1.1.1.0 | BBBR_RS00575 | -
rxn05377_c0: 12-methyl-3-hydroxy-tetra-decanoyl-ACP hydro-lyase | 12-methyl-3-hydroxy-tetra-decanoyl-ACP → H2O + 12-methyl-trans-tetra-dec-2-enoyl-ACP | cytosol | 4.2.1.0 | - | -
rxn05437_c0: 12-methyl-trans-tetra-dec-2-enoyl-ACP:NAD+ oxidoreductase (A-specific) | NADH + H+ + 12-methyl-trans-tetra-dec-2-enoyl-ACP → NAD + 12-methyl-tetra-decanoyl-ACP | cytosol | 1.3.1.0 | - | -
rxn05379_c0: 12-methyl-tetra-decanoyl-ACP:malonyl-[acyl-carrier-protein] C-acyltransferase (decarboxylating) | Malonyl-acyl-carrierprotein- + 12-methyl-tetra-decanoyl-ACP → CO2 + ACP + 14-methyl-3-oxo-hexa-decanoyl-ACP | cytosol | 2.3.1.0 | - | -
rxn05380_c0: 14-methyl-3-oxo-hexa-decanoyl-ACP:NADP+ oxidoreductase | NADPH + H+ + 14-methyl-3-oxo-hexa-decanoyl-ACP ⇌ NADP + 14-methyl-3-hydroxy-hexa-decanoyl-ACP | cytosol | 1.1.1.0 | BBBR_RS00575 | -
rxn05381_c0: 14-methyl-3-hydroxy-hexa-decanoyl-ACP hydro-lyase | 14-methyl-3-hydroxy-hexa-decanoyl-ACP → H2O + 14-methyl-trans-hexa-dec-2-enoyl-ACP | cytosol | 4.2.1.0 | - | -
rxn05438_c0: 14-methyl-trans-hexa-dec-2-enoyl-ACP:NAD+ oxidoreductase (A-specific) | NADH + H+ + 14-methyl-trans-hexa-dec-2-enoyl-ACP → NAD + 14-methyl-hexa-decanoyl-ACP | cytosol | 1.3.1.0 | - | -
rxn05452_c0: 14-methyl-hexa-decanoyl-ACP:[acyl-carrier-protein] transferase | CoA + 2 H+ + 14-methyl-hexa-decanoyl-ACP → fa12coa + ACP | cytosol | 2.3.1.0 | - | -
rxn05405_c0: 15-methyl-3-oxo-hexa-decanoyl-ACP:NADP+ oxidoreductase | NADPH + H+ + 15-methyl-3-oxo-hexa-decanoyl-ACP ⇌ NADP + 15-methyl-3-hydroxy-hexa-decanoyl-ACP | cytosol | 1.1.1.0 | BBBR_RS00575 | -
rxn05406_c0: 15-methyl-3-hydroxy-hexa-decanoyl-ACP hydro-lyase | 15-methyl-3-hydroxy-hexa-decanoyl-ACP → H2O + 15-methyl-trans-hexa-dec-2-enoyl-ACP | cytosol | 4.2.1.0 | - | -
rxn05444_c0: 15-methyl-trans-hexa-dec-2-enoyl-ACP:NAD+ oxidoreductase (A-specific) | NADH + H+ + 15-methyl-trans-hexa-dec-2-enoyl-ACP → NAD + 15-methyl-hexa-decanoyl-ACP | cytosol | 1.3.1.0 | - | -
rxn05454_c0: 15-methyl-hexa-decanoyl-ACP:[acyl-carrier-protein] transferase | CoA + 2 H+ + 15-methyl-hexa-decanoyl-ACP → fa11coa + ACP | cytosol | 2.3.1.0 | - | -
rxn07438_c0: peptide-methionine:thioredoxin-disulfide S-oxidoreductase | H2O + trdox + Peptide-L-methionine ⇌ trdrd + Peptide-L-methionine (R)-S-oxide | cytosol | 1.8.4.12 | msrB [BBBR_RS00340] | -
rxn09296_c0: hydrogen peroxide reductase (thioredoxin) | H2O2 + trdrd → 2 H2O + trdox | cytosol | 1.11.1.- | trxA [BBBR_RS02055] | -